Purine metabolism in Staphylococcus succinus
Subsystem of KBase model GCF_001902315.1, a genome-scale metabolic model of Staphylococcus succinus. It holds 56 reactions and 48 genes.
The model file names no subsystems; reactions are grouped by the subsystem or pathway that their identifiers have in BiGG, VMH, KEGG or MetaCyc, so a group may be only a fragment of its pathway.

reaction | equation | compartment | EC | gene rule | PMID
ATP:AMP phosphotransferase | ATP + AMP + H+ <-> 2 ADP | cytosol | 2.7.4.3 | BK815_RS12850 | -
1-(5-Phospho-D-ribosyl)-5-amino-4-imidazolecarboxylate carboxy-lyase | H+ + 5'-Phosphoribosyl-4-carboxy-5-aminoimidazole -> CO2 + AIR | cytosol | 4.1.1.21 | (BK815_RS05455 and BK815_RS05460) or BK815_RS05455 or BK815_RS05460 | -
2-(Formamido)-N1-(5-phosphoribosyl)acetamidine cyclo-ligase (ADP-forming) | ATP + 5'-Phosphoribosylformylglycinamidine <-> ADP + Phosphate + H+ + AIR | cytosol | 6.3.3.1 | BK815_RS05425 | -
(S)-Ureidoglycolate:NADP+ oxidoreductase | NADP + Ureidoglycolate <-> NADPH + H+ + Oxalurate | cytosol | 1.1.1.154 | BK815_RS08315 and BK815_RS08310 | -
(S)-Ureidoglycolate:NAD+ oxidoreductase | NAD + Ureidoglycolate <-> NADH + H+ + Oxalurate | cytosol | 1.1.1.154, 1.1.1.350 | BK815_RS08315 and BK815_RS08310 | -
rxn04457 | 5-Hydroxy-2-oxo-4-ureido-2,5-dihydro-1H-imidazole-5-carboxylate -> CO2 + (R)-Allantoin | cytosol | - | - | -
ATP:deoxyguanosine 5'-phosphotransferase | ATP + Deoxyguanosine <-> ADP + H+ + dGMP | cytosol | 2.7.1.113 | BK815_RS07520 and BK815_RS07515 | -
ATP:(d)GMP phosphotransferase | ATP + H+ + dGMP <-> ADP + dGDP | cytosol | 2.7.4.12, 2.7.4.8 | BK815_RS04815 | -
ATP:dGDP phosphotransferase | ATP + dGDP <-> ADP + dGTP | cytosol | 2.7.4.6 | BK815_RS03280 | -
Adenosine ribohydrolase | H2O + Adenosine <-> D-Ribose + Adenine | cytosol | 3.2.2.1, 3.2.2.7, 3.2.2.8 | BK815_RS05495 and BK815_RS11105 | -
Xanthosine ribohydrolase | H2O + Xanthosine <-> D-Ribose + XAN | cytosol | 3.2.2.1, 3.2.2.8 | BK815_RS05495 and BK815_RS11105 | -
Inosine ribohydrolase | H2O + Inosine <-> D-Ribose + HYXN | cytosol | 3.2.2.1, 3.2.2.2, 3.2.2.8 | BK815_RS05495 and BK815_RS11105 | -
Guanosine ribohydrolase | H2O + Guanosine <-> D-Ribose + Guanine | cytosol | 3.2.2.1, 3.2.2.8 | BK815_RS05495 and BK815_RS11105 | -
guanosine:phosphate alpha-D-ribosyltransferase | Phosphate + Guanosine <-> Guanine + Ribose 1-phosphate | cytosol | 2.4.2.1, 2.4.2.15 | BK815_RS00110 | -
GMP:diphosphate 5-phospho-alpha-D-ribosyltransferase | PRPP + Guanine -> PPi + H+ + GMP | cytosol | 2.4.2.22, 2.4.2.7, 2.4.2.8 | BK815_RS07980 | -
inosine-5'-phosphate:NADP+ oxidoreductase (aminating) | NADPH + 2 H+ + GMP -> NADP + NH3 + IMP | cytosol | 1.6.6.8, 1.7.1.7 | BK815_RS04135 | -
IMP:L-aspartate ligase (GDP-forming) | GTP + L-Aspartate + IMP -> Phosphate + GDP + 2 H+ + Adenylosuccinate | cytosol | 6.3.4.4 | BK815_RS09605 | -
N6-(1,2-dicarboxyethyl)AMP AMP-lyase (fumarate-forming) | Adenylosuccinate <-> AMP + Fumarate | cytosol | 4.3.2.2 | BK815_RS00790 | -
1-(5'-Phosphoribosyl)-5-amino-4-(N-succinocarboxamide)-imidazole AMP-lyase | SAICAR <-> H+ + Fumarate + AICAR | cytosol | 4.3.2.2 | BK815_RS00790 | -
10-Formyltetrahydrofolate:5'-phosphoribosyl-5-amino-4-imidazolecarboxamide formyltransferase | 10-Formyltetrahydrofolate + AICAR <-> Tetrahydrofolate + FAICAR | cytosol | 2.1.2.3 | BK815_RS05415 | -
10-Formyltetrahydrofolate:5'-phosphoribosylglycinamide formyltransferase | 10-Formyltetrahydrofolate + GAR <-> H+ + Tetrahydrofolate + N-Formyl-GAR | cytosol | 2.1.2.2 | BK815_RS05420 | -
5'-Phosphoribosylformylglycinamide:L-glutamine amido-ligase (ADP-forming) | H2O + ATP + L-Glutamine + N-Formyl-GAR -> ADP + Phosphate + L-Glutamate + H+ + 5'-Phosphoribosylformylglycinamidine | cytosol | 6.3.5.3 | BK815_RS05435 and BK815_RS05440 and BK815_RS05445 | -
IMP 1,2-hydrolase (decyclizing) | H2O + IMP <-> FAICAR | cytosol | 2.1.2.3, 3.5.4.10 | BK815_RS05415 | -
IMP:NAD+ oxidoreductase | H2O + NAD + IMP <-> NADH + H+ + XMP | cytosol | 1.1.1.205 | BK815_RS08390 | -
Xanthosine-5'-phosphate:L-glutamine amido-ligase (AMP-forming) | H2O + ATP + L-Glutamine + XMP -> PPi + AMP + L-Glutamate + 3 H+ + GMP | cytosol | 6.3.5.2 | - | -
ATP:GMP phosphotransferase | ATP + H+ + GMP <-> ADP + GDP | cytosol | 2.7.4.8 | BK815_RS04815 | -
Deoxyguanosine:orthophosphate ribosyltransferase | Phosphate + Deoxyguanosine <-> Guanine + deoxyribose-1-phosphate | cytosol | 2.4.2.1, 2.4.2.4 | BK815_RS00110 | -
Deoxyadenosine:orthophosphate ribosyltransferase | Phosphate + Deoxyadenosine <-> Adenine + deoxyribose-1-phosphate | cytosol | 2.4.2.1 | BK815_RS00110 | -
AMP:diphosphate phospho-D-ribosyltransferase | PRPP + Adenine -> PPi + AMP + H+ | cytosol | 2.4.2.7, 2.4.2.8 | BK815_RS02205 | -
Adenosine:phosphate alpha-D-ribosyltransferase | Phosphate + Adenosine <-> Adenine + Ribose 1-phosphate | cytosol | 2.4.2.1 | BK815_RS00110 | -
inosine:phosphate alpha-D-ribosyltransferase | Phosphate + Inosine <-> HYXN + Ribose 1-phosphate | cytosol | 2.4.2.1, 2.4.2.15 | BK815_RS00110 | -
IMP:diphosphate phospho-D-ribosyltransferase | PRPP + HYXN -> PPi + H+ + IMP | cytosol | 2.4.2.8 | BK815_RS07980 | -
Deoxyinosine:orthophosphate ribosyltransferase | Phosphate + Deoxyinosine <-> HYXN + deoxyribose-1-phosphate | cytosol | 2.4.2.1, 2.4.2.4 | BK815_RS00110 | -
Xanthosine:orthophosphate ribosyltransferase | Phosphate + Xanthosine <-> XAN + Ribose 1-phosphate | cytosol | 2.4.2.-, 2.4.2.1 | BK815_RS00110 | -
XMP:pyrophosphate phosphoribosyltransferase | PRPP + XAN -> PPi + H+ + XMP | cytosol | 2.4.2.22, 2.4.2.8 | BK815_RS07980 or BK815_RS08400 | -
5-phosphoribosylamine:diphosphate phospho-alpha-D-ribosyltransferase (glutamate-amidating) | H2O + L-Glutamine + PRPP -> PPi + L-Glutamate + H+ + 5-Phosphoribosylamine | cytosol | 2.4.2.14 | BK815_RS05430 | -
5-Phospho-D-ribosylamine:glycine ligase (ADP-forming) | ATP + Glycine + 5-Phosphoribosylamine -> ADP + Phosphate + H+ + GAR | cytosol | 6.3.4.13 | BK815_RS05410 | -
ATP:GDP phosphotransferase | ATP + GDP <-> ADP + GTP | cytosol | 2.7.4.6 | BK815_RS03280 | -
1-(5-Phosphoribosyl)-5-amino-4-carboxyimidazole:L-aspartate ligase (ADP-forming) | ATP + L-Aspartate + 5'-Phosphoribosyl-4-carboxy-5-aminoimidazole -> ADP + Phosphate + H+ + SAICAR | cytosol | 6.3.2.6 | BK815_RS05450 | -
ATP:IDP phosphotransferase | ATP + IDP <-> ADP + ITP | cytosol | 2.7.4.6 | BK815_RS03280 | -
ADPribose ribophosphohydrolase | H2O + ADPribose -> AMP + 2 H+ + ribose-5-phosphate | cytosol | 3.6.1.-, 3.6.1.13, 3.6.1.21 | BK815_RS03160 | -
ATP:deoxyadenosine 5'-phosphotransferase | ATP + Deoxyadenosine <-> ADP + H+ + dAMP | cytosol | 2.7.1.76 | BK815_RS07520 and BK815_RS07515 | -
ATP:dAMP phosphotransferase | ATP + H+ + dAMP <-> ADP + dADP | cytosol | 2.7.4.11, 2.7.4.3 | BK815_RS12850 | -
ATP:dADP phosphotransferase | ATP + dADP <-> ADP + dATP | cytosol | 2.7.4.6 | BK815_RS03280 | -
2'-Deoxyadenosine 5'-diphosphate:oxidized-thioredoxin 2'-oxidoreductase | ADP + trdrd -> H2O + dADP + trdox | cytosol | 1.17.4.1 | BK815_RS06665 and BK815_RS06675 and BK815_RS06670 | -
ATP:sulfate adenylyltransferase | ATP + Sulfate <-> PPi + APS | cytosol | 2.7.7.4 | BK815_RS08750 | -
ATP:adenylylsulfate 3'-phosphotransferase | ATP + APS <-> ADP + 3-phosphoadenylylsulfate + H+ | cytosol | 2.7.1.25 | BK815_RS08745 | -
ATP:GTP 3'-diphosphotransferase | ATP + GTP <-> AMP + 2 H+ + Guanosine 5'-triphosphate,3'-diphosphate | cytosol | 2.7.6.5 | BK815_RS02210 or (BK815_RS11600 and BK815_RS05715) | -
ATP diphosphate-lyase (cyclizing; 3',5'-cyclic-AMP-forming) | ATP -> PPi + H+ + cAMP | cytosol | 4.6.1.1 | BK815_RS05725 or BK815_RS05725 | -
Urea amidohydrolase | H2O + 2 H+ + Urea -> CO2 + 2 NH3 | cytosol | 3.5.1.5 | (BK815_RS10975 and BK815_RS10980 and BK815_RS10970) or (BK815_RS10960 and BK815_RS10950 and BK815_RS10965 and BK815_RS10955) | -
2',3'-Cyclic AMP 3'-nucleotidohydrolase | H2O + 2',3'-Cyclic AMP -> H+ + 3'-AMP | cytosol | 3.1.4.16 | BK815_RS05625 | -
2',3'-Cyclic GMP 3'-nucleotidohydrolase | H2O + 2',3'-Cyclic GMP -> H+ + Gp | cytosol | 3.1.4.16 | BK815_RS05625 | -
2'-Deoxyguanosine 5'-diphosphate:oxidized-thioredoxin 2'-oxidoreductase | GDP + trdrd -> H2O + dGDP + trdox | cytosol | 1.17.4.1 | BK815_RS06665 and BK815_RS06675 and BK815_RS06670 | -
ATP:carbamate phosphotransferase | ATP + CO2 + NH3 <-> ADP + 2 H+ + Carbamoylphosphate | cytosol | 2.7.2.2 | BK815_RS08290 | -
Deoxyadenosine aminohydrolase | H2O + H+ + Deoxyadenosine -> NH3 + Deoxyinosine | cytosol | 3.5.4.4 | BK815_RS08735 | -
Adenosine aminohydrolase | H2O + H+ + Adenosine -> NH3 + Inosine | cytosol | 3.5.4.4 | BK815_RS08735 | -